glycolysis III (from glucose) in Blautia obeum ATCC 29174
Subsystem of Generated by homology with MetaCyc database (JunGeng/Microbiota-D3), a genome-scale metabolic model of Blautia obeum ATCC 29174. It holds 10 reactions and 13 genes.

- ATP + D-Glucose -> ADP + D-glucose-6-phosphate + H+ in the system. glucokinase;alpha-D-glucopyranose 6-kinase;ATP:D-glucose 6-phosphotransferase;hexokinase (EC 2.7.1.1, 2.7.1.2), encoded by WP_005426779.1 or NQ503_RS14165 or NQ503_RS04020.
- D-glucose-6-phosphate <-> beta-D-fructofuranose 6-phosphate in the system. phosphohexose isomerase;phosphoglucose isomerase;glucose-6-phosphate isomerase;Glucose-6-phosphate isomerase;glucose 6-phosphate isomerase (EC 5.3.1.9), encoded by NQ503_RS16345.
- ATP + beta-D-fructofuranose 6-phosphate -> ADP + beta-D-fructose 1,6-bisphosphate + H+ in the system. 6-phosphofructokinase;6-phosphofructose kinase (EC 2.7.1.11), encoded by pfkA or NQ503_RS02375.
- beta-D-fructose 1,6-bisphosphate <-> glycerone phosphate + D-glyceraldehyde 3-phosphate in the system. fructose-bisphosphate aldolase;fructose-1,6-bisphosphate aldolase;D-fructose-1,6-bisphosphate D-glyceraldehyde-3-phosphate-lyase (glycerone-phosphate-forming);fructose bisphosphate aldolase;D-fructose 1,6-bisphosphate aldolase (EC 4.1.2.13), encoded by fba.
- D-glyceraldehyde 3-phosphate <-> glycerone phosphate in the system. triose phosphate isomerase;D-glyceraldehyde-3-phosphate aldose-ketose-isomerase;triosephosphate isomerase;triose-phosphate isomerase (EC 5.3.1.1), encoded by tpiA or NQ503_RS04855.
- D-glyceraldehyde 3-phosphate + NAD+ + phosphate <-> 3-phospho-D-glyceroyl-phosphate + NADH + H+ in the system. glyceraldehyde-3-phosphate dehydrogenase;NAD-dependent glyceraldehyde-3-phosphate dehydrogenase;NAD+-dependent glyceraldehyde-3-phosphate dehydrogenase;glyceraldehyde 3-phosphate dehydrogenase (EC 1.2.1.12), encoded by gap.
- ATP + 3-phospho-D-glycerate <-> ADP + 3-phospho-D-glyceroyl-phosphate in the system. phosphoglycerate kinase;3-phosphoglycerate kinase (EC 2.7.2.3), encoded by NQ503_RS04855.
- 2-phospho-D-glycerate <-> 3-phospho-D-glycerate in the system. 2,3-bisphosphoglycerate-independent phosphoglycerate mutase;2,3-bisphosphoglycerate-dependent phosphoglycerate mutase;cofactor-independent phosphoglycerate mutase (EC 5.4.2.12), encoded by gpmI.
- 2-phospho-D-glycerate <-> phosphoenolpyruvate + H2O in the system. enolase;phosphoglycerate enolase;phosphopyruvate hydratase (EC 4.2.1.11), encoded by eno or eno.
- ADP + phosphoenolpyruvate + H+ -> ATP + pyruvate in the system. pyruvate kinase (EC 2.7.1.40), encoded by pyk.

Genes: WP_005426779.1, NQ503_RS14165, NQ503_RS04020, gap, fba, pfkA, NQ503_RS02375, gpmI, eno, tpiA, NQ503_RS04855, NQ503_RS16345, pyk